One subsystem of m9-EX_fer_e:2.91Context_Model (extrevaro/e-merlin), a genome-scale metabolic model of Pseudomonas putida KT2440: 13 reactions and 12 genes.
The model file names no subsystems; reactions are grouped by the subsystem or pathway that their identifiers have in BiGG, VMH, KEGG or MetaCyc, so a group may be only a fragment of its pathway.

1. Arsenite transporter via proton antiport  periplasm
   Arsenite [cytosol] + H+ [periplasm] → Arsenite [periplasm] + H+ [cytosol]
   Genes: PP_1929 or PP_2717

2. Cadmium  Cd2  transport out via proton antiport  cytosolexternal
   Cadmium [cytosol] + H+ [periplasm] → Cadmium [extracellular space] + H+ [cytosol]
   Genes: PP_0043 and PP_0044 and PP_0045

3. Cadmium  Cd2  transport out via proton antiport  periplasmexternal
   Cadmium [periplasm] + H+ [periplasm] → Cadmium [extracellular space] + H+ [cytosol]
   Genes: PP_0043 and PP_0044 and PP_0045

4. Chromate reductase
   Chromate + 2 H+ + 2 NADH + 2 O2 → Chromite + 2 Hydrogen peroxide + 2 NAD+ + Superoxide anion  (cytosol)
   Genes: PP_4138

5. Chromite transport out via proton antiport  cytoplasm to periplasm
   Chromite [cytosol] + H+ [periplasm] → Chromite [periplasm] + H+ [cytosol]
   Genes: PP_2556

6. Chromate reductase
   Chromate + 2 H+ + 2 NADPH + 2 O2 → Chromite + 2 Hydrogen peroxide + 2 NADP+ + Superoxide anion  (cytosol)
   Genes: PP_4138

7. Copper  Cu2  transport out via proton antiport  periplasm
   Copper [cytosol] + H+ [periplasm] + Potassium [periplasm] → Copper [periplasm] + H+ [cytosol] + Potassium [cytosol]
   Genes: PP_0026

8. Lead  Pb2  ABC transporter  efflux  periplasm
   ATP C10H12N5O13P3 [cytosol] + H2O [cytosol] + Pb2 [cytosol] → ADP C10H12N5O10P2 [cytosol] + H+ [cytosol] + Pb2 [periplasm] + Phosphate [cytosol]
   Genes: PP_5139

9. Lead  Pb2  transport out via proton antiport  periplasmexternal
   H+ [periplasm] + Pb2 [periplasm] → H+ [cytosol] + Pb2 [extracellular space]
   Genes: PP_0043 and PP_0044 and PP_0045

10. Lead  Pb2  transport out via proton antiport  cytosolexternal
   H+ [periplasm] + Pb2 [cytosol] → H+ [cytosol] + Pb2 [extracellular space]
   Genes: PP_0043 and PP_0044 and PP_0045

11. Antimonite transporter via proton antiport  periplasm
   H+ [periplasm] + Antimonite [cytosol] → H+ [cytosol] + Antimonite [periplasm]
   Genes: PP_1929 or PP_2717

12. Zinc  Zn2  transport out via proton antiport  cytosolexternal
   H+ [periplasm] + Zinc [cytosol] → H+ [cytosol] + Zinc [extracellular space]
   Genes: (PP_0043 and PP_0044 and PP_0045) or (PP_2408 and PP_2409 and PP_2410)

13. Zinc  Zn2  transport out via proton antiport  periplasmexternal
   H+ [periplasm] + Zinc [periplasm] → H+ [cytosol] + Zinc [extracellular space]
   Genes: (PP_0043 and PP_0044 and PP_0045) or (PP_2408 and PP_2409 and PP_2410)

Genes: PP_1929, PP_2717, PP_0043, PP_0044, PP_0045, PP_2556, PP_4138, PP_0026, PP_5139, PP_2408, PP_2409, PP_2410

Subsystem: Heavy Metal Tolerance